iMM904 (cselig/COBRApy_tools): Glutamine Metabolism
Organism: Saccharomyces cerevisiae S288C
4 reactions and 6 genes.

reaction | equation | compartment | EC | gene rule | PMID
anthranilate synthase | chorismate + L Glutamine → Anthranilate + L Glutamate + H + Pyruvate | cytosol | 4.1.3.27 | TRP2 and TRP3 | -
glutamine synthetase | ATP + L Glutamate + Ammonium → ADP + L Glutamine + H + Phosphate | cytosol | 6.3.1.2 | GLN1 | -
glutamine fructose 6 phosphate transaminase | D Fructose 6 phosphate + L Glutamine → D Glucosamine 6 phosphate + L Glutamate | cytosol | 2.6.1.16 | YMR085W or GFA1 or YMR084W | -
glutaminase | L Glutamine + H2O → L Glutamate + Ammonium | cytosol | 3.5.1.2 | - | -